Peptidoglycan biosynthesis in Gordonia bronchialis DSM 43247
Subsystem of KBase model GCF_000024785.1, a genome-scale metabolic model of Gordonia bronchialis DSM 43247. It holds 7 reactions and 7 genes.
The model file names no subsystems; reactions are grouped by the subsystem or pathway that their identifiers have in BiGG, VMH, KEGG or MetaCyc, so a group may be only a fragment of its pathway.

1. Undecaprenyl-diphosphate phosphohydrolase, EC 3.6.1.27
   H2O + Bactoprenyl diphosphate → Phosphate + 2 H+ + Undecaprenylphosphate  (cytosol)
   Genes: GBRO_RS18690 and GBRO_RS12125

2. UDPMurAc(oyl-L-Ala-D-gamma-Glu-L-Lys-D-Ala-D-Ala):undecaprenyl-phosphate phospho-N-acetylmuramoyl-pentapeptide-transferase, EC 2.7.8.13
   Undecaprenylphosphate + UDPMurAc(oyl-L-Ala-D-gamma-Glu-L-Lys-D-Ala-D-Ala) ⇌ UMP + MurAc(oyl-L-Ala-D-gamma-Glu-L-Lys-D-Ala-D-Ala)-diphospho- undecaprenol  (cytosol)
   Genes: GBRO_RS15005

3. UDP-N-acetylmuramoyl-L-alanyl-gamma-D-glutamyl-meso-2,6-diaminopimeloyl-D-alanyl-D-alanine:undecaprenyl-phosphate phospho-N-acetylmuramoyl-pentapeptide-transferase, EC 2.7.8.13
   Undecaprenylphosphate + UDP-N-acetylmuramoyl-L-alanyl-D-glutamyl-6-carboxy-L-lysyl-D-alanyl- D-alanine ⇌ UMP + Undecaprenyl-diphospho-N-acetylmuramoyl-L-alanyl-D-glutamyl-meso-2-6-diaminopimeloyl-D-alanyl-D-alanine  (cytosol)
   Genes: GBRO_RS15005

4. UDP-N-acetyl-D-glucosamine:undecaprenyl-diphospho-N-acetylmuramoyl-L-alanyl-gamma-D-glutamyl-meso-2,6-diaminopimeloyl-D-alanyl-D-alanine 4-beta-N-acetylglucosaminlytransferase, EC 2.4.1.227
   UDP-N-acetylglucosamine + Undecaprenyl-diphospho-N-acetylmuramoyl-L-alanyl-D-glutamyl-meso-2-6-diaminopimeloyl-D-alanyl-D-alanine ⇌ UDP + Undecaprenyl-diphospho-N-acetylmuramoyl--N-acetylglucosamine-L-ala-D-glu-meso-2-6-diaminopimeloyl-D-ala-D-ala  (cytosol)
   Genes: GBRO_RS14990

5. Undecaprenyl-diphospho-N-acetylmuramoyl-(N-acetylglucosamine)-, EC 6.3.1.2
   ATP + NH3 + Undecaprenyl-diphospho-N-acetylmuramoyl--N-acetylglucosamine-L-ala-D-glu-meso-2-6-diaminopimeloyl-D-ala-D-ala → ADP + Phosphate + H+ + Undecaprenyl-diphospho-N-acetylmuramoyl-(N-acetylglucosamine)-L-alanyl-D-glutaminyl-meso-2,6-diaminopimeloyl-D-alanyl-D-alanine  (cytosol)
   Genes: GBRO_RS15305 and GBRO_RS23830 and GBRO_RS15350

6. UDP-N-acetyl-D-glucosamine:N-acetyl-alpha-D-muramyl(oyl-L-Ala-gamma-D-Glu-L-Lys-D-Ala-D-Ala)-diphosphoundecaprenol 4-beta-N-acetylglucosaminlytransferase, EC 2.4.1.227
   UDP-N-acetylglucosamine + MurAc(oyl-L-Ala-D-gamma-Glu-L-Lys-D-Ala-D-Ala)-diphospho- undecaprenol ⇌ UDP + Undecaprenyl-diphospho-N-acetylmuramoyl-(N-acetylglucosamine)-L-alanyl-gamma-D-glutamyl-L-lysyl-D-alanyl-D-alanine  (cytosol)
   Genes: GBRO_RS14990

7. Undecaprenyl-diphospho-N-acetylmuramoyl-(N-acetylglucosamine)-L-alanyl-gamma-D-glutamyl-L-lysyl-D-alanyl-D-alanine:ammonia ligase (ADP-forming), EC 6.3.5.-
   ATP + NH3 + Undecaprenyl-diphospho-N-acetylmuramoyl-(N-acetylglucosamine)-L-alanyl-gamma-D-glutamyl-L-lysyl-D-alanyl-D-alanine → ADP + Phosphate + H+ + Undecaprenyl-diphospho-N-acetylmuramoyl-(N-acetylglucosamine)-L-alanyl-D-isoglutaminyl-L-lysyl-D-alanyl-D-alanine  (cytosol)
   Genes: GBRO_RS15305 and GBRO_RS23830 and GBRO_RS15350